Limosilactobacillus_mucosae_MAG_01__testmultiplegenomes.RAST.fbamodel (TheMEMOLab/SalmonMicrobialGenomeAtlas_SMGA): Exchange and demand reactions
Organism: Limosilactobacillus mucosae
95 reactions.

Boundary reactions, extracellular_0, both ways: L-methionine R-oxide; Pb; Glycine; H+; Salicin; Cd2+; GLUM; D-Fructose; Cu2+; D-Mannitol; L-Arginine; Ornithine; Maltose; Glycerol; Phosphate; L-Methionine; Choline sulfate; Choline; Sucrose; Dulcose; D-Serine; L-Serine; Xylose; D-Methionine; N-Acetyl-D-glucosamine; Ursin; Sorbitol; D-Alanine; Mg; D-Mannose; L-Lysine; fe3; Mn2+; Co2+; L-Methionine S-oxide; Hg2+; D-Glucose; TRHL; BIOT; O2; Uracil; Methanol; K+; LACT; Cl-; Enterobactin; Fe-enterochlin; CO2; Methane; Na+; H2; H2O; Heme; L-Alanine; Spermidine; L-Threonine; PAN; L-Tryptophan; L-Tyrosine; L-Histidine; L-Isoleucine; Niacin; L-Aspartate; L-Glutamine; L-Valine; S-Adenosyl-L-methionine; L-Cysteine; Putrescine; L-Glutamate; L-Proline; Folate; Pyridoxal; L-Asparagine; Cbl; L-Leucine; Riboflavin; Thiamin; L-Phenylalanine; Acetate; 4-Hydroxybenzoate; NADP; AMP; TTP; GTP; 1,2-Diacyl-sn-glycerol dioctadecanoyl; S-Ribosylhomocysteine; 5-Aminolevulinate; Zn2+; Chorismate; Ca2+; Sulfate; CoA; meso-2,6-Diaminopimelate; Oxidized glutathione.

Boundary reactions, cytosol_0, both ways: Biomass.